# Phosphotransferase system (PTS) - Pseudomonas aeruginosa DK2
KEGG pathway pdk02060
Organism: Pseudomonas aeruginosa DK2 (Prokaryotes > Bacteria > other Gammaproteobacteria > Pseudomonas)
Projected from a reference pathway through KEGG orthologs, so not all of it need apply to this organism.
Class: Environmental Information Processing > Membrane transport

Interactions and regulation (reference wiring, genes placed by orthology):
* PADK2_05535 [fruB]/PADK2_06555 [fruB] activates PADK2_06565 [fruA] by phosphorylation.
* PADK2_06560 [fruK] is linked to beta-D-Fructose 1,6-bisphosphate (relation type not given).
* N-Acetyl-D-glucosamine is linked to PADK2_05530 [nagE] (relation type not given).
* PADK2_05530 [nagE] is linked to N-Acetyl-D-glucosamine 6-phosphate (relation type not given).
* PADK2_01690 [ptsP] activates PADK2_23260 [ptsO] by phosphorylation.
* PADK2_23260 [ptsO] activates PADK2_23250 [ptsN] by phosphorylation.
* Nitrogen is linked to PADK2_23250 [ptsN] (relation type not given).

Genes:
* PADK2_05530: putative phosphotransferase system protein [K02804; EC 2.7.1.193]
* PADK2_05535: putative phosphotransferase protein [K23993; EC 2.7.3.9, 2.7.1.202]
* PADK2_06555: putative phosphotransferase system enzyme I [K23993; EC 2.7.3.9, 2.7.1.202]
* PADK2_06565: phosphotransferase system, fructose-specific IIBC component [K02770; EC 2.7.1.202]
* PADK2_06560: 1-phosphofructokinase [K00882; EC 2.7.1.56]
* PADK2_01690: phosphoenolpyruvate-protein phosphotransferase PtsP [K08484; EC 2.7.3.9]
* PADK2_23260: phosphocarrier protein HPr [K08485]
* PADK2_23250: nitrogen regulatory IIA protein [K02806; EC 2.7.1.-]
